KBase model GCF_000195275.1: Amino sugar and nucleotide sugar metabolism
Organism: Treponema succinifaciens DSM 2489
8 reactions and 6 genes.
The model file names no subsystems; reactions are grouped by the subsystem or pathway that their identifiers have in BiGG, VMH, KEGG or MetaCyc, so a group may be only a fragment of its pathway.

- H2O + Phosphoenolpyruvate + N-Acetyl-D-mannosamine -> Phosphate + Neu5Ac in the cytosol. phosphoenolpyruvate:N-acetyl-D-mannosamine C-(1-carboxyvinyl)transferase (phosphate-hydrolysing, 2-carboxy-2-oxoethyl-forming) (EC 2.5.1.56, 4.1.3.19), encoded by TRESU_RS05780. KEGG R01804.
- NADP + UDP-MurNAc <-> NADPH + H+ + UDP-N-acetylglucosamine enolpyruvate in the cytosol. UDP-N-acetylmuramate:NADP+ oxidoreductase (EC 1.1.1.158, 1.3.1.98), encoded by murB. KEGG R03192.
- UDP-N-acetylglucosamine + Phosphoenolpyruvate <-> Phosphate + UDP-N-acetylglucosamine enolpyruvate in the cytosol. Phosphoenolpyruvate:UDP-N-acetyl-D-glucosamine 1-carboxyvinyl-transferase (EC 2.5.1.7), encoded by murA. KEGG R00660.
- H2O + Chitobiose -> 2 N-Acetyl-D-glucosamine in the cytosol. chitobiose N-acetylglucosaminohydrolase (EC 3.2.1.52), encoded by TRESU_RS04130 and TRESU_RS05290. KEGG R00022.
- Acetyl-CoA + D-Glucosamine phosphate -> CoA + H+ + N-Acetyl-D-glucosamine 6-phosphate in the cytosol. Acetyl-CoA:D-glucosamine-6-phosphate N-acetyltransferase (EC 2.3.1.4), no gene assigned. KEGG R02058.
- N-Acetyl-D-glucosamine 6-phosphate -> N-Acetyl-D-glucosamine1-phosphate in the cytosol. N-Acetyl-D-glucosamine 1-phosphate 1,6-phosphomutase (EC 5.4.2.3), no gene assigned. KEGG R08193.
- UTP + N-Acetyl-D-glucosamine1-phosphate -> PPi + UDP-N-acetylglucosamine in the cytosol. UTP:N-acetyl-alpha-D-glucosamine-1-phosphate uridylyltransferase (EC 2.7.7.23), no gene assigned. KEGG R00416.
- UDP-N-acetylglucosamine <-> UDP-N-acetyl-D-galactosamine in the cytosol. UDP-N-acetyl-D-glucosamine 4-epimerase (EC 5.1.3.2, 5.1.3.7), encoded by galE. KEGG R00418.